Transport [ce, erm] in Saccharomyces cerevisiae S288C
Subsystem of Model Exported from COBRA Toolbox (hongzhonglu/yeast_GEM_multi_omics_analysis), a genome-scale metabolic model of Saccharomyces cerevisiae S288C. It holds 60 reactions and 2 genes.

- 1-phosphatidyl-1D-myo-inositol (1-16:0, 2-16:1) (s_3118) <-> 1-phosphatidyl-1D-myo-inositol (1-16:0, 2-16:1) (s_3323) in the cytoplasm. 1-phosphatidyl-1D-myo-inositol (1-16:0, 2-16:1) transport, ER membrane-cell envelope, no gene assigned.
- 1-phosphatidyl-1D-myo-inositol (1-16:1, 2-16:1) (s_3119) <-> 1-phosphatidyl-1D-myo-inositol (1-16:1, 2-16:1) (s_3326) in the cytoplasm. 1-phosphatidyl-1D-myo-inositol (1-16:1, 2-16:1) transport, ER membrane-cell envelope, no gene assigned.
- 1-phosphatidyl-1D-myo-inositol (1-18:0, 2-16:1) (s_3120) <-> 1-phosphatidyl-1D-myo-inositol (1-18:0, 2-16:1) (s_3328) in the cytoplasm. 1-phosphatidyl-1D-myo-inositol (1-18:0, 2-16:1) transport, ER membrane-cell envelope, no gene assigned.
- 1-phosphatidyl-1D-myo-inositol (1-18:1, 2-16:1) (s_3121) <-> 1-phosphatidyl-1D-myo-inositol (1-18:1, 2-16:1) (s_3330) in the cytoplasm. 1-phosphatidyl-1D-myo-inositol (1-18:1, 2-16:1) transport, ER membrane-cell envelope, no gene assigned.
- 1-phosphatidyl-1D-myo-inositol (1-16:0, 2-18:1) (s_3122) <-> 1-phosphatidyl-1D-myo-inositol (1-16:0, 2-18:1) (s_3332) in the cytoplasm. 1-phosphatidyl-1D-myo-inositol (1-16:0, 2-18:1) transport, ER membrane-cell envelope, no gene assigned.
- 1-phosphatidyl-1D-myo-inositol (1-16:1, 2-18:1) (s_3123) <-> 1-phosphatidyl-1D-myo-inositol (1-16:1, 2-18:1) (s_3334) in the cytoplasm. 1-phosphatidyl-1D-myo-inositol (1-16:1, 2-18:1) transport, ER membrane-cell envelope, no gene assigned.
- 1-phosphatidyl-1D-myo-inositol (1-18:0, 2-18:1) (s_3124) <-> 1-phosphatidyl-1D-myo-inositol (1-18:0, 2-18:1) (s_3336) in the cytoplasm. 1-phosphatidyl-1D-myo-inositol (1-18:0, 2-18:1) transport, ER membrane-cell envelope, no gene assigned.
- 1-phosphatidyl-1D-myo-inositol (1-18:1, 2-18:1) (s_3125) <-> 1-phosphatidyl-1D-myo-inositol (1-18:1, 2-18:1) (s_3338) in the cytoplasm. 1-phosphatidyl-1D-myo-inositol (1-18:1, 2-18:1) transport, ER membrane-cell envelope, no gene assigned.
- phosphatidylcholine (1-16:0, 2-16:1) (s_3207) <-> phosphatidylcholine (1-16:0, 2-16:1) (s_3448) in the cytoplasm. phosphatidylcholine (1-16:0, 2-16:1) transport, ER membrane-cell envelope, no gene assigned.
- phosphatidylcholine (1-16:1, 2-16:1) (s_3208) <-> phosphatidylcholine (1-16:1, 2-16:1) (s_3452) in the cytoplasm. phosphatidylcholine (1-16:1, 2-16:1) transport, ER membrane-cell envelope, no gene assigned.
- phosphatidylcholine (1-18:0, 2-16:1) (s_3209) <-> phosphatidylcholine (1-18:0, 2-16:1) (s_3454) in the cytoplasm. phosphatidylcholine (1-18:0, 2-16:1) transport, ER membrane-cell envelope, no gene assigned.
- phosphatidylcholine (1-18:1, 2-16:1) (s_3210) <-> phosphatidylcholine (1-18:1, 2-16:1) (s_3456) in the cytoplasm. phosphatidylcholine (1-18:1, 2-16:1) transport, ER membrane-cell envelope, no gene assigned.
- phosphatidylcholine (1-16:0, 2-18:1) (s_3211) <-> phosphatidylcholine (1-16:0, 2-18:1) (s_3458) in the cytoplasm. phosphatidylcholine (1-16:0, 2-18:1) transport, ER membrane-cell envelope, no gene assigned.
- phosphatidylcholine (1-16:1, 2-18:1) (s_3212) <-> phosphatidylcholine (1-16:1, 2-18:1) (s_3460) in the cytoplasm. phosphatidylcholine (1-16:1, 2-18:1) transport, ER membrane-cell envelope, no gene assigned.
- phosphatidylcholine (1-18:0, 2-18:1) (s_3213) <-> phosphatidylcholine (1-18:0, 2-18:1) (s_3461) in the cytoplasm. phosphatidylcholine (1-18:0, 2-18:1) transport, ER membrane-cell envelope, no gene assigned.
- phosphatidylcholine (1-18:1, 2-18:1) (s_3214) <-> phosphatidylcholine (1-18:1, 2-18:1) (s_3462) in the cytoplasm. phosphatidylcholine (1-18:1, 2-18:1) transport, ER membrane-cell envelope, no gene assigned.
- phosphatidylethanolamine (1-16:0, 2-16:1) (s_3181) <-> phosphatidylethanolamine (1-16:0, 2-16:1) (s_3465) in the cytoplasm. phosphatidylethanolamine (1-16:0, 2-16:1) transport, ER membrane-cell envelope, encoded by DRS2.
- phosphatidylethanolamine (1-16:1, 2-16:1) (s_3185) <-> phosphatidylethanolamine (1-16:1, 2-16:1) (s_3467) in the cytoplasm. phosphatidylethanolamine (1-16:1, 2-16:1) transport, ER membrane-cell envelope, encoded by DRS2.
- phosphatidylethanolamine (1-18:0, 2-16:1) (s_3187) <-> phosphatidylethanolamine (1-18:0, 2-16:1) (s_3469) in the cytoplasm. phosphatidylethanolamine (1-18:0, 2-16:1) transport, ER membrane-cell envelope, encoded by DRS2.
- phosphatidylethanolamine (1-18:1, 2-16:1) (s_3189) <-> phosphatidylethanolamine (1-18:1, 2-16:1) (s_3471) in the cytoplasm. phosphatidylethanolamine (1-18:1, 2-16:1) transport, ER membrane-cell envelope, encoded by DRS2.
- phosphatidylethanolamine (1-16:0, 2-18:1) (s_3191) <-> phosphatidylethanolamine (1-16:0, 2-18:1) (s_3473) in the cytoplasm. phosphatidylethanolamine (1-16:0, 2-18:1) transport, ER membrane-cell envelope, encoded by DRS2.
- phosphatidylethanolamine (1-16:1, 2-18:1) (s_3193) <-> phosphatidylethanolamine (1-16:1, 2-18:1) (s_3474) in the cytoplasm. phosphatidylethanolamine (1-16:1, 2-18:1) transport, ER membrane-cell envelope, encoded by DRS2.
- phosphatidylethanolamine (1-18:0, 2-18:1) (s_3195) <-> phosphatidylethanolamine (1-18:0, 2-18:1) (s_3475) in the cytoplasm. phosphatidylethanolamine (1-18:0, 2-18:1) transport, ER membrane-cell envelope, encoded by DRS2.
- phosphatidylethanolamine (1-18:1, 2-18:1) (s_3197) <-> phosphatidylethanolamine (1-18:1, 2-18:1) (s_3476) in the cytoplasm. phosphatidylethanolamine (1-18:1, 2-18:1) transport, ER membrane-cell envelope, encoded by DRS2.
- phosphatidyl-L-serine (1-16:0, 2-16:1) (s_3109) <-> phosphatidyl-L-serine (1-16:0, 2-16:1) (s_3478) in the cytoplasm. phosphatidyl-L-serine (1-16:0, 2-16:1) transport, ER membrane-cell envelope, encoded by NEO1.
- phosphatidyl-L-serine (1-16:1, 2-16:1) (s_3110) <-> phosphatidyl-L-serine (1-16:1, 2-16:1) (s_3480) in the cytoplasm. phosphatidyl-L-serine (1-16:1, 2-16:1) transport, ER membrane-cell envelope, encoded by NEO1.
- phosphatidyl-L-serine (1-18:0, 2-16:1) (s_3111) <-> phosphatidyl-L-serine (1-18:0, 2-16:1) (s_3482) in the cytoplasm. phosphatidyl-L-serine (1-18:0, 2-16:1) transport, ER membrane-cell envelope, encoded by NEO1.
- phosphatidyl-L-serine (1-18:1, 2-16:1) (s_3112) <-> phosphatidyl-L-serine (1-18:1, 2-16:1) (s_3484) in the cytoplasm. phosphatidyl-L-serine (1-18:1, 2-16:1) transport, ER membrane-cell envelope, encoded by NEO1.
- phosphatidyl-L-serine (1-16:0, 2-18:1) (s_3113) <-> phosphatidyl-L-serine (1-16:0, 2-18:1) (s_3486) in the cytoplasm. phosphatidyl-L-serine (1-16:0, 2-18:1) transport, ER membrane-cell envelope, encoded by NEO1.
- phosphatidyl-L-serine (1-16:1, 2-18:1) (s_3114) <-> phosphatidyl-L-serine (1-16:1, 2-18:1) (s_3487) in the cytoplasm. phosphatidyl-L-serine (1-16:1, 2-18:1) transport, ER membrane-cell envelope, encoded by NEO1.
- phosphatidyl-L-serine (1-18:0, 2-18:1) (s_3115) <-> phosphatidyl-L-serine (1-18:0, 2-18:1) (s_3488) in the cytoplasm. phosphatidyl-L-serine (1-18:0, 2-18:1) transport, ER membrane-cell envelope, encoded by NEO1.
- phosphatidyl-L-serine (1-18:1, 2-18:1) (s_3116) <-> phosphatidyl-L-serine (1-18:1, 2-18:1) (s_3489) in the cytoplasm. phosphatidyl-L-serine (1-18:1, 2-18:1) transport, ER membrane-cell envelope, encoded by NEO1.
- lignoceric acid (s_2864) <-> lignoceric acid (s_2869) in the cytoplasm. lignoceric acid transport, cell envelope-ER membrane, no gene assigned.
- cerotic acid (s_2866) <-> cerotic acid (s_2870) in the cytoplasm. cerotic acid transport, cell envelope-ER membrane, no gene assigned.
- phosphatidate (1-16:0, 2-16:1) (s_3527) <-> phosphatidate (1-16:0, 2-16:1) (s_2954) in the cytoplasm. phosphatidate (1-16:0, 2-16:1) transport, cell envelope-ER membrane, no gene assigned.
- phosphatidate (1-16:1, 2-16:1) (s_3528) <-> phosphatidate (1-16:1, 2-16:1) (s_2956) in the cytoplasm. phosphatidate (1-16:1, 2-16:1) transport, cell envelope-ER membrane, no gene assigned.
- phosphatidate (1-18:0, 2-16:1) (s_3529) <-> phosphatidate (1-18:0, 2-16:1) (s_2958) in the cytoplasm. phosphatidate (1-18:0, 2-16:1) transport, cell envelope-ER membrane, no gene assigned.
- phosphatidate (1-18:1, 2-16:1) (s_3530) <-> phosphatidate (1-18:1, 2-16:1) (s_2960) in the cytoplasm. phosphatidate (1-18:1, 2-16:1) transport, cell envelope-ER membrane, no gene assigned.
- phosphatidate (1-16:0, 2-18:1) (s_3531) <-> phosphatidate (1-16:0, 2-18:1) (s_2955) in the cytoplasm. phosphatidate (1-16:0, 2-18:1) transport, cell envelope-ER membrane, no gene assigned.
- phosphatidate (1-16:1, 2-18:1) (s_3532) <-> phosphatidate (1-16:1, 2-18:1) (s_2957) in the cytoplasm. phosphatidate (1-16:1, 2-18:1) transport, cell envelope-ER membrane, no gene assigned.
- phosphatidate (1-18:0, 2-18:1) (s_3533) <-> phosphatidate (1-18:0, 2-18:1) (s_2959) in the cytoplasm. phosphatidate (1-18:0, 2-18:1) transport, cell envelope-ER membrane, no gene assigned.
- phosphatidate (1-18:1, 2-18:1) (s_3534) <-> phosphatidate (1-18:1, 2-18:1) (s_2961) in the cytoplasm. phosphatidate (1-18:1, 2-18:1) transport, cell envelope-ER membrane, no gene assigned.
- 1-phosphatidyl-1D-myo-inositol 4-phosphate (1-16:0, 2-16:1) (s_3325) <-> 1-phosphatidyl-1D-myo-inositol 4-phosphate (1-16:0, 2-16:1) (s_3584) in the cytoplasm. 1-phosphatidyl-1D-myo-inositol 4-phosphate (1-16:0, 2-16:1) transport, cell envelope-ER membrane, no gene assigned.
- 1-phosphatidyl-1D-myo-inositol 4-phosphate (1-16:1, 2-16:1) (s_3327) <-> 1-phosphatidyl-1D-myo-inositol 4-phosphate (1-16:1, 2-16:1) (s_3585) in the cytoplasm. 1-phosphatidyl-1D-myo-inositol 4-phosphate (1-16:1, 2-16:1) transport, cell envelope-ER membrane, no gene assigned.
- 1-phosphatidyl-1D-myo-inositol 4-phosphate (1-18:0, 2-16:1) (s_3329) <-> 1-phosphatidyl-1D-myo-inositol 4-phosphate (1-18:0, 2-16:1) (s_3586) in the cytoplasm. 1-phosphatidyl-1D-myo-inositol 4-phosphate (1-18:0, 2-16:1) transport, cell envelope-ER membrane, no gene assigned.
- 1-phosphatidyl-1D-myo-inositol 4-phosphate (1-18:1, 2-16:1) (s_3331) <-> 1-phosphatidyl-1D-myo-inositol 4-phosphate (1-18:1, 2-16:1) (s_3587) in the cytoplasm. 1-phosphatidyl-1D-myo-inositol 4-phosphate (1-18:1, 2-16:1) transport, cell envelope-ER membrane, no gene assigned.
- 1-phosphatidyl-1D-myo-inositol 4-phosphate (1-16:0, 2-18:1) (s_3333) <-> 1-phosphatidyl-1D-myo-inositol 4-phosphate (1-16:0, 2-18:1) (s_3588) in the cytoplasm. 1-phosphatidyl-1D-myo-inositol 4-phosphate (1-16:0, 2-18:1) transport, cell envelope-ER membrane, no gene assigned.
- 1-phosphatidyl-1D-myo-inositol 4-phosphate (1-16:1, 2-18:1) (s_3335) <-> 1-phosphatidyl-1D-myo-inositol 4-phosphate (1-16:1, 2-18:1) (s_3589) in the cytoplasm. 1-phosphatidyl-1D-myo-inositol 4-phosphate (1-16:1, 2-18:1) transport, cell envelope-ER membrane, no gene assigned.
- 1-phosphatidyl-1D-myo-inositol 4-phosphate (1-18:0, 2-18:1) (s_3337) <-> 1-phosphatidyl-1D-myo-inositol 4-phosphate (1-18:0, 2-18:1) (s_3590) in the cytoplasm. 1-phosphatidyl-1D-myo-inositol 4-phosphate (1-18:0, 2-18:1) transport, cell envelope-ER membrane, no gene assigned.
- 1-phosphatidyl-1D-myo-inositol 4-phosphate (1-18:1, 2-18:1) (s_3339) <-> 1-phosphatidyl-1D-myo-inositol 4-phosphate (1-18:1, 2-18:1) (s_3591) in the cytoplasm. 1-phosphatidyl-1D-myo-inositol 4-phosphate (1-18:1, 2-18:1) transport, cell envelope-ER membrane, no gene assigned.
- 1-phosphatidyl-1D-myo-inositol 4,5-bisphosphate (1-16:0, 2-16:1) (s_3408) <-> 1-phosphatidyl-1D-myo-inositol 4,5-bisphosphate (1-16:0, 2-16:1) (s_3608) in the cytoplasm. 1-phosphatidyl-1D-myo-inositol 4,5-bisphosphate (1-16:0, 2-16:1) transport, cell envelope-ER membrane, no gene assigned.
- 1-phosphatidyl-1D-myo-inositol 4,5-bisphosphate (1-16:1, 2-16:1) (s_3409) <-> 1-phosphatidyl-1D-myo-inositol 4,5-bisphosphate (1-16:1, 2-16:1) (s_3609) in the cytoplasm. 1-phosphatidyl-1D-myo-inositol 4,5-bisphosphate (1-16:1, 2-16:1) transport, cell envelope-ER membrane, no gene assigned.
- 1-phosphatidyl-1D-myo-inositol 4,5-bisphosphate (1-18:0, 2-16:1) (s_3410) <-> 1-phosphatidyl-1D-myo-inositol 4,5-bisphosphate (1-18:0, 2-16:1) (s_3610) in the cytoplasm. 1-phosphatidyl-1D-myo-inositol 4,5-bisphosphate (1-18:0, 2-16:1) transport, cell envelope-ER membrane, no gene assigned.
- 1-phosphatidyl-1D-myo-inositol 4,5-bisphosphate (1-18:1, 2-16:1) (s_3411) <-> 1-phosphatidyl-1D-myo-inositol 4,5-bisphosphate (1-18:1, 2-16:1) (s_3611) in the cytoplasm. 1-phosphatidyl-1D-myo-inositol 4,5-bisphosphate (1-18:1, 2-16:1) transport, cell envelope-ER membrane, no gene assigned.
- 1-phosphatidyl-1D-myo-inositol 4,5-bisphosphate (1-16:0, 2-18:1) (s_3412) <-> 1-phosphatidyl-1D-myo-inositol 4,5-bisphosphate (1-16:0, 2-18:1) (s_3612) in the cytoplasm. 1-phosphatidyl-1D-myo-inositol 4,5-bisphosphate (1-16:0, 2-18:1) transport, cell envelope-ER membrane, no gene assigned.
- 1-phosphatidyl-1D-myo-inositol 4,5-bisphosphate (1-16:1, 2-18:1) (s_3413) <-> 1-phosphatidyl-1D-myo-inositol 4,5-bisphosphate (1-16:1, 2-18:1) (s_3613) in the cytoplasm. 1-phosphatidyl-1D-myo-inositol 4,5-bisphosphate (1-16:1, 2-18:1) transport, cell envelope-ER membrane, no gene assigned.
- 1-phosphatidyl-1D-myo-inositol 4,5-bisphosphate (1-18:0, 2-18:1) (s_3414) <-> 1-phosphatidyl-1D-myo-inositol 4,5-bisphosphate (1-18:0, 2-18:1) (s_3614) in the cytoplasm. 1-phosphatidyl-1D-myo-inositol 4,5-bisphosphate (1-18:0, 2-18:1) transport, cell envelope-ER membrane, no gene assigned.
- 1-phosphatidyl-1D-myo-inositol 4,5-bisphosphate (1-18:1, 2-18:1) (s_3415) <-> 1-phosphatidyl-1D-myo-inositol 4,5-bisphosphate (1-18:1, 2-18:1) (s_3615) in the cytoplasm. 1-phosphatidyl-1D-myo-inositol 4,5-bisphosphate (1-18:1, 2-18:1) transport, cell envelope-ER membrane, no gene assigned.
- zymosteryl palmitoleate (s_3446) <-> zymosteryl palmitoleate (s_3669) in the cytoplasm. zymosteryl palmitoleate transport, ER membrane-cell envelope, no gene assigned.
- zymosteryl oleate (s_3445) <-> zymosteryl oleate (s_3670) in the cytoplasm. zymosteryl oleate transport, ER membrane-cell envelope, no gene assigned.

Genes: DRS2, NEO1